One subsystem of KBase model GCF_000731315.1, a genome-scale metabolic model of Neorhizobium galegae bv. orientalis str. HAMBI 540: 14 reactions and 15 genes.
The model file names no subsystems; reactions are grouped by the subsystem or pathway that their identifiers have in BiGG, VMH, KEGG or MetaCyc, so a group may be only a fragment of its pathway.

1. Nicotinamide ribonucleotide phosphohydrolase, EC 3.1.3.5
   H2O + Nicotinamide ribonucleotide -> Phosphate + N-Ribosylnicotinamide  (cytosol)
   Genes: RG540_RS15160

2. N-Ribosylnicotinamide:orthophosphate ribosyltransferase, EC 2.4.2.1
   Phosphate + N-Ribosylnicotinamide <-> H+ + Nicotinamide + Ribose 1-phosphate  (cytosol)
   Genes: RG540_RS21640

3. Nicotinamide amidohydrolase, EC 3.5.1.19, 3.5.1.4
   H2O + Nicotinamide -> NH3 + Niacin  (cytosol)
   Genes: pncA [RG540_RS10655]

4. Nicotinate D-ribonucleoside:orthophosphate ribosyltransferase, EC 2.4.2.1
   Phosphate + Nicotinate D-ribonucleoside <-> H+ + Niacin + Ribose 1-phosphate  (cytosol)
   Genes: RG540_RS21640

5. Nicotinate D-ribonucleotide:diphosphate phosphoribosyltransferase, EC 2.4.2.11
   PPi + Nicotinate ribonucleotide <-> PRPP + Niacin  (cytosol)
   Genes: pncB [RG540_RS21545]

6. Nicotinate-nucleotide:pyrophosphate phosphoribosyltransferase (carboxylating), EC 2.4.2.19
   H+ + PRPP + Quinolinate -> CO2 + PPi + Nicotinate ribonucleotide  (cytosol)
   Genes: nadC [RG540_RS11920]

7. Nicotinate D-ribonucleotide phosphohydrolase, EC 3.1.3.5
   H2O + Nicotinate ribonucleotide -> Phosphate + Nicotinate D-ribonucleoside  (cytosol)
   Genes: RG540_RS15160

8. ATP:nicotinamide-nucleotide adenylyltransferase, EC 2.7.7.1, 2.7.7.18
   ATP + Nicotinate ribonucleotide <-> PPi + Deamido-NAD  (cytosol)
   Genes: RG540_RS19770

9. Deamido-NAD+:L-glutamine amido-ligase (AMP-forming), EC 6.3.5.1
   H2O + ATP + L-Glutamine + Deamido-NAD -> NAD + PPi + AMP + L-Glutamate + 2 H+  (cytosol)
   Genes: RG540_RS23520 and RG540_RS08375

10. deamido-NAD+:ammonia ligase (AMP-forming), EC 6.3.1.5, 6.3.5.1
   ATP + NH3 + Deamido-NAD -> NAD + PPi + AMP + 2 H+  (cytosol)
   Genes: RG540_RS23520 and nadE [RG540_RS00450] and RG540_RS08375

11. NADPH:NAD+ oxidoreductase (B-specific), EC 1.6.1.1, 1.6.1.2, 1.6.1.3
   NAD + NADPH <-> NADH + NADP  (cytosol)
   Genes: sthA [RG540_RS07520] or RG540_RS15500 or RG540_RS15495

12. ATP:NAD+ 2'-phosphotransferase, EC 2.7.1.23
   ATP + NAD <-> NADP + ADP + H+  (cytosol)
   Genes: RG540_RS06310

13. L-aspartate:oxygen oxidoreductase, EC 1.4.3.16
   O2 + L-Aspartate -> H2O2 + H+ + Iminoaspartate  (cytosol)
   Genes: RG540_RS11925

14. glycerone phosphate:iminosuccinate alkyltransferase (cyclizing), EC 2.5.1.72
   Glycerone-phosphate + Iminoaspartate -> 2 H2O + Phosphate + Quinolinate  (cytosol)
   Genes: nadA [RG540_RS11930]

Genes: nadA, RG540_RS15160, RG540_RS23520, RG540_RS08375, nadC, pncA, RG540_RS19770, RG540_RS21640, sthA, RG540_RS15500, RG540_RS15495, pncB, RG540_RS06310, RG540_RS11925, nadE

Subsystem: Nicotinate and nicotinamide metabolism